Transport, extracellular in Acidipropionibacterium acidipropionici CGMCC 1 2230
Subsystem of EMBL GEMs Acidipropionibacterium acidipropionici CGMCC 1 2230, a genome-scale metabolic model of Acidipropionibacterium acidipropionici CGMCC 1 2230. It holds 32 reactions and 23 genes.
The model file names no subsystems; reactions are grouped by the subsystem or pathway that their identifiers have in BiGG, VMH, KEGG or MetaCyc, so a group may be only a fragment of its pathway.

- 4-Aminobutanoate [extracellular space] + H+ [extracellular space] ⇌ 4-Aminobutanoate [cytosol] + H+ [cytosol]. 4 aminobutyrate reversible transport in via proton symport, encoded by WP_028700613.1.
- Acetoacetate [extracellular space] + H+ [extracellular space] ⇌ Acetoacetate [cytosol] + H+ [cytosol]. Acetoacetate transport via proton symport, no gene assigned.
- Acetaldehyde [extracellular space] ⇌ Acetaldehyde [cytosol]. Acetaldehyde reversible transport, spontaneous (no gene).
- N-Acetylneuraminate [extracellular space] + H+ [extracellular space] → N-Acetylneuraminate [cytosol] + H+ [cytosol]. N-acetylneuraminate proton symport, encoded by ASQ49_RS06585.
- 2-Oxoglutarate [extracellular space] + H+ [extracellular space] ⇌ 2-Oxoglutarate [cytosol] + H+ [cytosol]. 2 oxoglutarate reversible transport via symport, encoded by ASQ49_RS01540.
- L-Alanine [extracellular space] + H+ [extracellular space] ⇌ L-Alanine [cytosol] + H+ [cytosol]. L alanine reversible transport via proton symport, encoded by WP_081583392.1.
- D Arabinose [extracellular space] ⇌ D Arabinose [cytosol]. D arabinose reversible transport, no gene assigned.
- L-Arginine [extracellular space] + H+ [extracellular space] → L-Arginine [cytosol] + H+ [cytosol]. L arganine reversible transport via proton symport, encoded by WP_015071584.1 or ASQ49_RS13125.
- CO2 [extracellular space] ⇌ CO2 [cytosol]. CO2 transporter via diffusion, spontaneous (no gene).
- Cytidine [extracellular space] + Sodium [extracellular space] → Cytidine [cytosol] + Sodium [cytosol]. Cytidine transport in via sodium symport, no gene assigned.
- H+ [extracellular space] + D-Lactate [extracellular space] ⇌ H+ [cytosol] + D-Lactate [cytosol]. D lactate transport via proton symport, encoded by ASQ49_RS02220.
- ATP [cytosol] + H2O [cytosol] + Deoxyribose [extracellular space] → ADP [cytosol] + H+ [cytosol] + Phosphate [cytosol] + Deoxyribose [cytosol]. Deoxyribose transport via ABC system, encoded by ASQ49_RS04995 and rbsD and ASQ49_RS05000 and ASQ49_RS05005.
- D-Glyceraldehyde [extracellular space] ⇌ D-Glyceraldehyde [cytosol]. Glyceraldehyde facilitated diffusion, encoded by ASQ49_RS05365.
- Glycolate [extracellular space] + H+ [extracellular space] ⇌ Glycolate [cytosol] + H+ [cytosol]. Glycolate transport via proton symport, reversible, encoded by ASQ49_RS02220.
- Glycerol [cytosol] ⇌ Glycerol [extracellular space]. Glycerol transport via channel, encoded by ASQ49_RS05365.
- Glycine [extracellular space] + H+ [extracellular space] ⇌ Glycine [cytosol] + H+ [cytosol]. Glycine reversible transport via proton symport, encoded by WP_081583392.1.
- Guanine [extracellular space] + H+ [extracellular space] → Guanine [cytosol] + H+ [cytosol]. Guanine reversible transport via proton symport, encoded by ASQ49_RS00290.
- H2O [extracellular space] ⇌ H2O [cytosol]. H2O transport via diffusion, spontaneous (no gene).
- Hydrogen sulfide [extracellular space] ⇌ Hydrogen sulfide [cytosol]. H2St, spontaneous (no gene).
- H+ [extracellular space] + Hypoxanthine [extracellular space] → H+ [cytosol] + Hypoxanthine [cytosol]. Hypoxanthine reversible transport via proton symport, encoded by ASQ49_RS00290.
- H+ [extracellular space] + Potassium [extracellular space] → H+ [cytosol] + Potassium [cytosol]. Potassium reversible transport  via proton symport, encoded by ASQ49_RS02840.
- H+ [extracellular space] + L-Lactate [extracellular space] ⇌ H+ [cytosol] + L-Lactate [cytosol]. L lactate reversible transport via proton symport, encoded by ASQ49_RS02220.
- H+ [extracellular space] + L-Lysine [extracellular space] → H+ [cytosol] + L-Lysine [cytosol]. L lysine reversible transport via proton symport, encoded by ASQ49_RS15620.
- Sodium [cytosol] + H+ [extracellular space] → H+ [cytosol] + Sodium [extracellular space]. Sodium proton antiporter  HNA is 11, encoded by ASQ49_RS06920 or nhaA or WP_081685360.1.
- Ammonium [extracellular space] ⇌ Ammonium [cytosol]. Ammonia reversible transport, encoded by ASQ49_RS07800 (can also be spontaneous).
- NMN [extracellular space] → NMN [cytosol]. NMN permease, encoded by pnuC.
- Nitric oxide [extracellular space] ⇌ Nitric oxide [cytosol]. NO transport (diffusion), no gene assigned.
- O2 [extracellular space] ⇌ O2 [cytosol]. O2 transport  diffusion, spontaneous (no gene).
- H+ [extracellular space] + L-Proline [extracellular space] ⇌ H+ [cytosol] + L-Proline [cytosol]. L proline reversible transport via proton symport, encoded by ASQ49_RS15665 or WP_081685316.1.
- Urea [extracellular space] ⇌ Urea [cytosol]. Urea transport via facilitate diffusion, encoded by ASQ49_RS05365.
- H+ [extracellular space] + Uridine [extracellular space] → H+ [cytosol] + Uridine [cytosol]. Uridine transport in via proton symport, no gene assigned.
- Xanthine [extracellular space] ⇌ Xanthine [cytosol]. Xanthine reversible transport, encoded by ASQ49_RS18280.